Riboflavin metabolism in Anaeromassilibacillus sp. An172 (metagenomic species pangenome msp_1335)
Subsystem of Gut microbiome atlas model msp_1335, a genome-scale metabolic model of Anaeromassilibacillus sp. An172 (metagenomic species pangenome msp_1335). It holds 8 reactions.
The model file names no subsystems; reactions are grouped by the subsystem or pathway that their identifiers have in BiGG, VMH, KEGG or MetaCyc, so a group may be only a fragment of its pathway.

- H2O + H+ + 2,5-Diamino-6-(5'-phosphoribosylamino)-4-pyrimidineone → NH3 + 5-Amino-6--5-phosphoribosylaminouracil in the cytosol. 2,5-Diamino-6-hydroxy-4-(5-phosphoribosylamino)-pyrimidine (EC 3.5.4.26), no gene assigned.
- NADPH + H+ + 5-Amino-6--5-phosphoribosylaminouracil → NADP + 5-Amino-6--5-phosphoribitylaminouracil in the cytosol. 5-amino-6-(5-phosphoribitylamino)uracil:NADP+ 1'-oxidoreductase (EC 1.1.1.193), no gene assigned.
- H2O + 5-Amino-6--5-phosphoribitylaminouracil → Phosphate + H+ + 4--1-D-Ribitylamino-5-aminouracil in the cytosol. pyrimidine phosphatase (EC 3.1.3.-), no gene assigned.
- 4--1-D-Ribitylamino-5-aminouracil + 3-4-dihydroxy-2-butanone4-phosphate ⇌ 2 H2O + Phosphate + H+ + 6-7-Dimethyl-8--1-D-ribityllumazine in the cytosol. 6,7-Dimethyl-8-(1-D-ribityl)lumazine:6,7-dimethyl-8-(1-D-ribityl) (EC 2.5.1.9), no gene assigned.
- 2 6-7-Dimethyl-8--1-D-ribityllumazine → Riboflavin + 4--1-D-Ribitylamino-5-aminouracil in the cytosol. 6,7-Dimethyl-8-(1-D-ribityl)lumazine:6,7-dimethyl-8-(1-D-ribityl) (EC 2.5.1.9), no gene assigned.
- ATP + Riboflavin → ADP + FMN in the cytosol. ATP:riboflavin 5'-phosphotransferase (EC 2.7.1.26), no gene assigned.
- ATP + FMN → PPi + FAD in the cytosol. ATP:FMN adenylyltransferase (EC 2.7.7.2), no gene assigned.
- H2O + FMN → Phosphate + H+ + Riboflavin in the cytosol. Riboflavin-5-phosphate phosphohydrolase (acid optimum) (EC 3.1.3.2), no gene assigned.